Lysine biosynthesis in Lactobacillus taiwanensis
Subsystem of Lactobacillus taiwanensis strain 114e (Tjmoutinho/Lactobacillus), a genome-scale metabolic model of Lactobacillus taiwanensis. It holds 7 reactions and 4 genes.
The model file names no subsystems; reactions are grouped by the subsystem or pathway that their identifiers have in BiGG, VMH, KEGG or MetaCyc, so a group may be only a fragment of its pathway.

- H2O + N-acetyl-LL-2,6-diaminopimelate <-> Acetate + LL-2,6-Diaminopimelate in the cytosol. N6-Acetyl-LL-2,6-diaminoheptanedioate amidohydrolase (EC 3.5.1.47), encoded by 508451_._14_._peg_._187.
- LL-2,6-Diaminopimelate <-> meso-2,6-Diaminopimelate in the cytosol. LL-2,6-Diaminoheptanedioate 2-epimerase (EC 5.1.1.7), encoded by 508451_._14_._peg_._191.
- H+ + meso-2,6-Diaminopimelate -> CO2 + L-Lysine in the cytosol. meso-2,6-diaminoheptanedioate carboxy-lyase (L-lysine-forming) (EC 4.1.1.20), encoded by 508451_._14_._peg_._189.
- ATP + meso-2,6-Diaminopimelate + UDP-N-acetylmuramoyl-L-alanyl-D-glutamate -> ADP + Phosphate + H+ + UDP-N-acetylmuramoyl-L-alanyl-D-gamma-glutamyl-meso-2-6-diaminopimelate in the cytosol. UDP-N-acetylmuramoyl-L-alanyl-D-glutamate:(L)-meso-2,6-diaminoheptanedioate gamma-ligase (ADP-forming) (EC 6.3.2.13), no gene assigned.
- ATP + Ala-Ala + UDP-N-acetylmuramoyl-L-alanyl-D-gamma-glutamyl-meso-2-6-diaminopimelate -> ADP + Phosphate + H+ + UDP-N-acetylmuramoyl-L-alanyl-D-glutamyl-6-carboxy-L-lysyl-D-alanyl- D-alanine in the cytosol. UDP-N-acetylmuramoyl-L-alanyl-D-glutamyl-meso-2,6-diaminoheptanedioate:D-alanyl-D-alanine ligase(ADP-forming) (EC 6.3.2.10, 6.3.2.15), no gene assigned.
- L-2-Amino-6-oxopimelate -> H2O + H+ + tetrahydrodipicolinate in the cytosol. rxn03012 (EC 3.5.99.-), no gene assigned.
- H2O + Acetyl-CoA + tetrahydrodipicolinate <-> CoA + L-2-Acetamido-6-oxopimelate in the cytosol. Acetyl-CoA:L-2,3,4,5-tetrahydrodipicolinate N2-acetyltransferase (EC 2.3.1.89), encoded by 508451_._14_._peg_._188.

Genes: 508451_._14_._peg_._188, 508451_._14_._peg_._191, 508451_._14_._peg_._187, 508451_._14_._peg_._189